One subsystem of AGORA 1.03 Enterococcus faecalis TX2134, a genome-scale metabolic model of Enterococcus faecalis TX2134: 151 reactions and 175 genes (part 2 of 2).

71. Transport of Glycylleucine by the Apical Pept1 Amino Acid Transporters
   Glycylleucine [extracellular space] + H+ [extracellular space] -> Glycylleucine [cytosol] + H+ [cytosol]
   Genes: 749518.3.peg.1265 or (749518.3.peg.1701 and 749518.3.peg.727) or 749518.3.peg.1783 or (749518.3.peg.2125 and 749518.3.peg.2126 and 749518.3.peg.2127 and 749518.3.peg.2129 and 749518.3.peg.2130) or (749518.3.peg.2146 and 749518.3.peg.581) or 749518.3.peg.2183 or 749518.3.peg.2401 or (749518.3.peg.2806 and 749518.3.peg.2807) or (749518.3.peg.855 and 749518.3.peg.858 and 749518.3.peg.859 and 749518.3.peg.860)

72. Glycyl-L-methionine transport via ABC system
   ATP [cytosol] + Glycyl-L-methionine [extracellular space] + H2O [cytosol] -> ADP [cytosol] + Glycyl-L-methionine [cytosol] + H+ [cytosol] + phosphate [cytosol]
   Genes: 749518.3.peg.1265 or (749518.3.peg.1701 and 749518.3.peg.727) or 749518.3.peg.1783 or (749518.3.peg.2125 and 749518.3.peg.2126 and 749518.3.peg.2127 and 749518.3.peg.2129 and 749518.3.peg.2130) or (749518.3.peg.2146 and 749518.3.peg.581) or 749518.3.peg.2183 or 749518.3.peg.2401 or (749518.3.peg.2806 and 749518.3.peg.2807) or (749518.3.peg.855 and 749518.3.peg.858 and 749518.3.peg.859 and 749518.3.peg.860)

73. Glycyl-L-phenylalanine transport via ABC system
   ATP [cytosol] + Glycylphenylalanine [extracellular space] + H2O [cytosol] -> ADP [cytosol] + Glycylphenylalanine [cytosol] + H+ [cytosol] + phosphate [cytosol]
   Genes: 749518.3.peg.1265 or (749518.3.peg.1701 and 749518.3.peg.727) or 749518.3.peg.1783 or (749518.3.peg.2125 and 749518.3.peg.2126 and 749518.3.peg.2127 and 749518.3.peg.2129 and 749518.3.peg.2130) or (749518.3.peg.2146 and 749518.3.peg.581) or 749518.3.peg.2183 or 749518.3.peg.2401 or (749518.3.peg.2806 and 749518.3.peg.2807) or (749518.3.peg.855 and 749518.3.peg.858 and 749518.3.peg.859 and 749518.3.peg.860)

74. Glycyl-L-proline transport via ABC system
   ATP [cytosol] + Glycylproline [extracellular space] + H2O [cytosol] -> ADP [cytosol] + Glycylproline [cytosol] + H+ [cytosol] + phosphate [cytosol]
   Genes: 749518.3.peg.1265 or (749518.3.peg.1701 and 749518.3.peg.727) or 749518.3.peg.1783 or (749518.3.peg.2125 and 749518.3.peg.2126 and 749518.3.peg.2127 and 749518.3.peg.2129 and 749518.3.peg.2130) or (749518.3.peg.2146 and 749518.3.peg.581) or 749518.3.peg.2183 or 749518.3.peg.2401 or (749518.3.peg.2806 and 749518.3.peg.2807) or (749518.3.peg.855 and 749518.3.peg.858 and 749518.3.peg.859 and 749518.3.peg.860)

75. Glycyl-L-tyrosine transport via ABC system
   ATP [cytosol] + Glycyl-L-tyrosine [extracellular space] + H2O [cytosol] -> ADP [cytosol] + Glycyl-L-tyrosine [cytosol] + H+ [cytosol] + phosphate [cytosol]
   Genes: 749518.3.peg.1265 or (749518.3.peg.1701 and 749518.3.peg.727) or 749518.3.peg.1783 or (749518.3.peg.2125 and 749518.3.peg.2126 and 749518.3.peg.2127 and 749518.3.peg.2129 and 749518.3.peg.2130) or (749518.3.peg.2146 and 749518.3.peg.581) or 749518.3.peg.2183 or 749518.3.peg.2401 or (749518.3.peg.2806 and 749518.3.peg.2807) or (749518.3.peg.855 and 749518.3.peg.858 and 749518.3.peg.859 and 749518.3.peg.860)

76. Glycine Reversible Transport via Proton Symport
   Glycine [extracellular space] + H+ [extracellular space] <-> Glycine [cytosol] + H+ [cytosol]
   Genes: 749518.3.peg.208

77. H2O Transport via Diffusion
   H2O [extracellular space] <-> H2O [cytosol]

78. hydrogen transport
   Hydrogen [cytosol] <-> Hydrogen [extracellular space]

79. Fatty Acid Transport via Diffusion
   Hexadecanoate (n-C16:0) [extracellular space] <-> Hexadecanoate (n-C16:0) [cytosol]

80. Mercury (Hg+2) ABC transporter
   ATP [cytosol] + H2O [cytosol] + Hg2+ [cytosol] -> ADP [cytosol] + H+ [cytosol] + Hg2+ [extracellular space] + phosphate [cytosol]
   Genes: 749518.3.peg.2309 or 749518.3.peg.2870 or 749518.3.peg.48 or 749518.3.peg.823

81. L-histidine reversible transport via proton symport
   H+ [extracellular space] + L-histidine [extracellular space] <-> H+ [cytosol] + L-histidine [cytosol]

82. Hypoxanthine Transport
   Hypoxanthine [extracellular space] <-> Hypoxanthine [cytosol]
   Genes: 749518.3.peg.1049 or 749518.3.peg.632

83. L-isoleucine reversible transport via proton symport
   H+ [extracellular space] + L-isoleucine [extracellular space] <-> H+ [cytosol] + L-isoleucine [cytosol]
   Genes: 749518.3.peg.1904

84. lactose transport via ABC system (import)
   ATP [cytosol] + H2O [cytosol] + Lactose [extracellular space] -> ADP [cytosol] + H+ [cytosol] + Lactose [cytosol] + phosphate [cytosol]

85. L-leucine reversible transport via proton symport
   H+ [extracellular space] + L-leucine [extracellular space] <-> H+ [cytosol] + L-leucine [cytosol]
   Genes: 749518.3.peg.1904

86. L-lysine reversible transport via proton symport
   H+ [extracellular space] + L-lysinium(1+) [extracellular space] <-> H+ [cytosol] + L-lysinium(1+) [cytosol]

87. maltohexaose transport via ABC system
   ATP [cytosol] + H2O [cytosol] + Maltohexaose [extracellular space] -> ADP [cytosol] + H+ [cytosol] + Maltohexaose [cytosol] + phosphate [cytosol]
   Genes: (749518.3.peg.2661 and 749518.3.peg.2662) or (749518.3.peg.2924 and 749518.3.peg.2925 and 749518.3.peg.2926)

88. Maltotriose transport via ABC system, EC 3.6.3
   ATP [cytosol] + H2O [cytosol] + maltotriose [extracellular space] -> ADP [cytosol] + H+ [cytosol] + maltotriose [cytosol] + phosphate [cytosol]
   Genes: (749518.3.peg.2661 and 749518.3.peg.2662 and 749518.3.peg.2924 and 749518.3.peg.2926) or (749518.3.peg.2924 and 749518.3.peg.2925 and 749518.3.peg.2926)

89. maltose transport via ABC system, EC 3.6.3.19
   ATP [cytosol] + H2O [cytosol] + Maltose [extracellular space] -> ADP [cytosol] + H+ [cytosol] + Maltose [cytosol] + phosphate [cytosol]
   Genes: (749518.3.peg.2661 and 749518.3.peg.2662 and 749518.3.peg.2924 and 749518.3.peg.2926) or (749518.3.peg.2672 and 749518.3.peg.2673 and 749518.3.peg.2674) or (749518.3.peg.2924 and 749518.3.peg.2925 and 749518.3.peg.2926) or 749518.3.peg.886

90. maltose transport via PEP:Pyr PTS
   Maltose [extracellular space] + Phosphoenolpyruvate [cytosol] -> Maltose 6-phosphate [cytosol] + pyruvate [cytosol]
   Genes: (749518.3.peg.1941 and 749518.3.peg.298) or (749518.3.peg.298 and 749518.3.peg.905)

91. mannose transport via ABC transporter
   ATP [cytosol] + H2O [cytosol] + D-Mannose [extracellular space] -> ADP [cytosol] + H+ [cytosol] + D-Mannose [cytosol] + phosphate [cytosol]

92. D-mannose transport via PEP:Pyr PTS
   D-Mannose [extracellular space] + Phosphoenolpyruvate [cytosol] -> D-Mannose 6-phosphate [cytosol] + pyruvate [cytosol]
   Genes: (749518.3.peg.1094 and 749518.3.peg.1095 and 749518.3.peg.298) or (749518.3.peg.1254 and 749518.3.peg.298) or (749518.3.peg.1393 and 749518.3.peg.298 and 749518.3.peg.7 and 749518.3.peg.8 and 749518.3.peg.9) or (749518.3.peg.1394 and 749518.3.peg.1395 and 749518.3.peg.1396 and 749518.3.peg.1946 and 749518.3.peg.1947 and 749518.3.peg.1948 and 749518.3.peg.1949 and 749518.3.peg.298) or (749518.3.peg.2021 and 749518.3.peg.2022 and 749518.3.peg.298) or 749518.3.peg.2182

93. L-methionyl-L-alanine transport via ABC system
   ATP [cytosol] + H2O [cytosol] + L-methionyl-L-alanine [extracellular space] -> ADP [cytosol] + H+ [cytosol] + L-methionyl-L-alanine [cytosol] + phosphate [cytosol]
   Genes: 749518.3.peg.1265 or (749518.3.peg.1701 and 749518.3.peg.727) or 749518.3.peg.1783 or (749518.3.peg.2125 and 749518.3.peg.2126 and 749518.3.peg.2127 and 749518.3.peg.2129 and 749518.3.peg.2130) or (749518.3.peg.2146 and 749518.3.peg.581) or 749518.3.peg.2183 or 749518.3.peg.2401 or (749518.3.peg.2806 and 749518.3.peg.2807) or (749518.3.peg.855 and 749518.3.peg.858 and 749518.3.peg.859 and 749518.3.peg.860)

94. D-methionine transport via ABC system
   ATP [cytosol] + H2O [cytosol] + D-Methionine [extracellular space] -> ADP [cytosol] + H+ [cytosol] + D-Methionine [cytosol] + phosphate [cytosol]
   Genes: (749518.3.peg.1509 and 749518.3.peg.1510) or (749518.3.peg.2035 and 749518.3.peg.2036) or (749518.3.peg.2229 and 749518.3.peg.2230)

95. L-methionine S-oxide transport via ABC system
   ATP [cytosol] + H2O [cytosol] + L-Methionine Sulfoxide [extracellular space] -> ADP [cytosol] + H+ [cytosol] + L-Methionine Sulfoxide [cytosol] + phosphate [cytosol]
   Genes: (749518.3.peg.1509 and 749518.3.peg.1510) or (749518.3.peg.2035 and 749518.3.peg.2036) or (749518.3.peg.2229 and 749518.3.peg.2230)

96. L-methionine-S-oxide reductase, reversible
   L-Methionine Sulfoxide + Reduced thioredoxin <-> H2O + L-methionine + Oxidized thioredoxin  (cytosol)
   Genes: 749518.3.peg.1369

97. L-methionine R-oxide transport via ABC system
   ATP [cytosol] + H2O [cytosol] + L-methionine-R-sulfoxide [extracellular space] -> ADP [cytosol] + H+ [cytosol] + L-methionine-R-sulfoxide [cytosol] + phosphate [cytosol]
   Genes: (749518.3.peg.1509 and 749518.3.peg.1510) or (749518.3.peg.2035 and 749518.3.peg.2036) or (749518.3.peg.2229 and 749518.3.peg.2230)

98. L-methionine transport via ABC system
   ATP [cytosol] + H2O [cytosol] + L-methionine [extracellular space] -> ADP [cytosol] + H+ [cytosol] + L-methionine [cytosol] + phosphate [cytosol]
   Genes: (749518.3.peg.1509 and 749518.3.peg.1510) or (749518.3.peg.2035 and 749518.3.peg.2036) or (749518.3.peg.2229 and 749518.3.peg.2230)

99. mannitol transport via PEP:Pyr PTS
   D-Mannitol [extracellular space] + Phosphoenolpyruvate [cytosol] -> D-Mannitol 1-phosphate [cytosol] + pyruvate [cytosol]
   Genes: (749518.3.peg.298 and 749518.3.peg.737 and 749518.3.peg.738 and 749518.3.peg.740 and 749518.3.peg.742) or (749518.3.peg.298 and 749518.3.peg.738 and 749518.3.peg.740 and 749518.3.peg.742)

100. manganese transport via ABC system, EC 3.6.3.35
   ATP [cytosol] + H2O [cytosol] + Mn2+ [extracellular space] -> ADP [cytosol] + H+ [cytosol] + Mn2+ [cytosol] + phosphate [cytosol]
   Genes: (749518.3.peg.1503 and 749518.3.peg.1504 and 749518.3.peg.1505) or (749518.3.peg.3055 and 749518.3.peg.3056 and 749518.3.peg.3057)

101. manganese transport in via proton symport
   H+ [extracellular space] + Mn2+ [extracellular space] -> H+ [cytosol] + Mn2+ [cytosol]
   Genes: 749518.3.peg.1178 or 749518.3.peg.724

102. Nicotinic acid transport in via ABC transporter
   ATP [cytosol] + H2O [cytosol] + Nicotinate [extracellular space] -> ADP [cytosol] + H+ [cytosol] + Nicotinate [cytosol] + phosphate [cytosol]

103. Sodium Proton Antiporter (H:Na Is 1:1)
   H+ [extracellular space] + Sodium [cytosol] <-> H+ [cytosol] + Sodium [extracellular space]
   Genes: 749518.3.peg.518 or 749518.3.peg.518 or 749518.3.peg.794

104. Transport of Ammonium ion
   Ammonium [extracellular space] <-> Ammonium [cytosol]
   Genes: 749518.3.peg.1617

105. NMN permease
   NMN [extracellular space] -> NMN [cytosol]
   Genes: 749518.3.peg.270

106. nitrite transport in via proton symport, reversible
   H+ [extracellular space] + Nitrite [extracellular space] <-> H+ [cytosol] + Nitrite [cytosol]
   Genes: 749518.3.peg.1809 or 749518.3.peg.2156

107. O2 Transport (Diffusion)
   O2 [extracellular space] <-> O2 [cytosol]

108. Fatty Acid Transport via Diffusion
   octadecanoate (n-C18:0) [extracellular space] <-> octadecanoate (n-C18:0) [cytosol]

109. Lead (Pb+2) ABC transporter
   ATP [cytosol] + H2O [cytosol] + Lead [cytosol] -> ADP [cytosol] + H+ [cytosol] + Lead [extracellular space] + phosphate [cytosol]
   Genes: 749518.3.peg.2309 or 749518.3.peg.2870 or 749518.3.peg.48 or 749518.3.peg.823

110. L-phenylalanine reversible transport via proton symport
   H+ [extracellular space] + L-phenylalanine [extracellular space] <-> H+ [cytosol] + L-phenylalanine [cytosol]

111. phosphate transport via ABC system, EC 3.6.3.27
   ATP [cytosol] + H2O [cytosol] + phosphate [extracellular space] -> ADP [cytosol] + H+ [cytosol] + 2 phosphate [cytosol]
   Genes: (749518.3.peg.1293 and 749518.3.peg.1294 and 749518.3.peg.1295 and 749518.3.peg.1296 and 749518.3.peg.1297) or 749518.3.peg.1347

112. Transport of Orthophosphate
   H+ [extracellular space] + phosphate [extracellular space] <-> H+ [cytosol] + phosphate [cytosol]
   Genes: 749518.3.peg.2554

113. Diphosphate export via proton symport
   H+ [cytosol] + Diphosphate [cytosol] -> H+ [extracellular space] + Diphosphate [extracellular space]
   Genes: 749518.3.peg.2554

114. L-proline transport via ABC system
   ATP [cytosol] + H2O [cytosol] + L-proline [extracellular space] -> ADP [cytosol] + H+ [cytosol] + phosphate [cytosol] + L-proline [cytosol]
   Genes: 749518.3.peg.2473 and 749518.3.peg.2474

115. Putrescine-ABC transport, EC 3.6.3.31
   ATP [cytosol] + H2O [cytosol] + Putrescine [extracellular space] -> ADP [cytosol] + H+ [cytosol] + phosphate [cytosol] + Putrescine [cytosol]
   Genes: (749518.3.peg.2331 and 749518.3.peg.2332 and 749518.3.peg.2333 and 749518.3.peg.2334) or (749518.3.peg.80 and 749518.3.peg.81 and 749518.3.peg.82 and 749518.3.peg.83)

116. Transport of Pyridoxal
   Pyridoxal [extracellular space] <-> Pyridoxal [cytosol]

117. riboflavin transport in via proton symport reversible
   H+ [extracellular space] + Riboflavin [extracellular space] <-> H+ [cytosol] + Riboflavin [cytosol]
   Genes: 749518.3.peg.551

118. salicin transport via PEP:Pyr PTS
   Phosphoenolpyruvate [cytosol] + Salicin [extracellular space] -> pyruvate [cytosol] + Salicin 6-phosphate [cytosol]
   Genes: (749518.3.peg.2287 and 749518.3.peg.298) or (749518.3.peg.2287 and 749518.3.peg.298) or (749518.3.peg.2287 and 749518.3.peg.298) or (749518.3.peg.298 and 749518.3.peg.486) or (749518.3.peg.298 and 749518.3.peg.486) or (749518.3.peg.298 and 749518.3.peg.486) or (749518.3.peg.298 and 749518.3.peg.819) or (749518.3.peg.298 and 749518.3.peg.819) or (749518.3.peg.298 and 749518.3.peg.819)

119. D sorbitol transport via PEPPyr PTS
   Phosphoenolpyruvate [cytosol] + D-glucitol [extracellular space] -> pyruvate [cytosol] + D-Sorbitol 6-phosphate [cytosol]
   Genes: 749518.3.peg.2291 and 749518.3.peg.2757 and 749518.3.peg.2758 and 749518.3.peg.2759 and 749518.3.peg.298

120. L-serine reversible transport via proton symport
   H+ [extracellular space] + L-serine [extracellular space] <-> H+ [cytosol] + L-serine [cytosol]
   Genes: 749518.3.peg.208

121. sulfate transport in via proton symport
   H+ [extracellular space] + sulfate [extracellular space] <-> H+ [cytosol] + sulfate [cytosol]
   Genes: 749518.3.peg.32 or 749518.3.peg.869

122. spermidine transport via ABC system, EC 3.6.3.31
   ATP [cytosol] + H2O [cytosol] + Spermidine [extracellular space] -> ADP [cytosol] + H+ [cytosol] + phosphate [cytosol] + Spermidine [cytosol]
   Genes: (749518.3.peg.2331 and 749518.3.peg.2332 and 749518.3.peg.2333 and 749518.3.peg.2334) or (749518.3.peg.80 and 749518.3.peg.81 and 749518.3.peg.82 and 749518.3.peg.83)

123. succinate transport via proton symport
   H+ [extracellular space] + Succinate [extracellular space] <-> H+ [cytosol] + Succinate [cytosol]

124. sucrose transport via PEP:Pyr PTS
   Phosphoenolpyruvate [cytosol] + Sucrose [extracellular space] -> pyruvate [cytosol] + Sucrose 6-phosphate [cytosol]
   Genes: (749518.3.peg.1619 and 749518.3.peg.298) or (749518.3.peg.2561 and 749518.3.peg.298) or (749518.3.peg.298 and 749518.3.peg.492)

125. thiamine transport via ABC system
   ATP [cytosol] + H2O [cytosol] + Thiamin [extracellular space] -> ADP [cytosol] + H+ [cytosol] + phosphate [cytosol] + Thiamin [cytosol]
   Genes: 749518.3.peg.2444 and 749518.3.peg.2445

126. Thiamine Transport in via Proton Antiport
   H+ [cytosol] + Thiamin [extracellular space] <-> H+ [extracellular space] + Thiamin [cytosol]
   Genes: 749518.3.peg.137

127. L-threonine reversible transport via proton symport
   H+ [extracellular space] + L-threonine [extracellular space] <-> H+ [cytosol] + L-threonine [cytosol]

128. trehalose transport via PEP:Pyr PTS, EC 2.7.1.69
   Phosphoenolpyruvate [cytosol] + Trehalose [extracellular space] -> pyruvate [cytosol] + alpha,alpha-Trehalose 6-phosphate [cytosol]
   Genes: 749518.3.peg.2682 and 749518.3.peg.298

129. L-tryptophan reversible transport via proton symport
   H+ [extracellular space] + L-tryptophan [extracellular space] <-> H+ [cytosol] + L-tryptophan [cytosol]

130. Tetradecanoate (Transport)
   tetradecanoate (n-C14:0) [extracellular space] <-> tetradecanoate (n-C14:0) [cytosol]

131. L-tyrosine reversible transport via proton symport
   H+ [extracellular space] + L-tyrosine [extracellular space] <-> H+ [cytosol] + L-tyrosine [cytosol]

132. uracil transport in via proton symport
   H+ [extracellular space] + uracil [extracellular space] -> H+ [cytosol] + uracil [cytosol]
   Genes: 749518.3.peg.1331 or 749518.3.peg.137

133. Urea Transport via Facilitate Diffusion
   Urea [extracellular space] <-> Urea [cytosol]

134. L-valine reversible transport via proton symport
   H+ [extracellular space] + L-valine [extracellular space] <-> H+ [cytosol] + L-valine [cytosol]
   Genes: 749518.3.peg.1904

135. xanthine transport in via proton symport
   H+ [extracellular space] + Xanthine [extracellular space] -> H+ [cytosol] + Xanthine [cytosol]
   Genes: 749518.3.peg.2566 or 749518.3.peg.2647

136. zinc transport via ABC system, EC 3.6.3.5
   ATP [cytosol] + H2O [cytosol] + Zinc [extracellular space] -> ADP [cytosol] + H+ [cytosol] + phosphate [cytosol] + Zinc [cytosol]
   Genes: 749518.3.peg.1778 and 749518.3.peg.1779 and 749518.3.peg.1780

137. Active Transport
   Citrate [extracellular space] + H+ [extracellular space] <-> Citrate [cytosol] + H+ [cytosol]

138. Major Facilitator (Mfs) Tcdb:2.A.18.6.3
   L-glutamate(1-) [extracellular space] + Sodium [extracellular space] -> L-glutamate(1-) [cytosol] + Sodium [cytosol]
   Genes: 749518.3.peg.758

139. Major Facilitator(MFS) TCDB:2.A.1.14.6
   Chloride [extracellular space] <-> Chloride [cytosol]
   Genes: 749518.3.peg.2533

140. Copper transport via ABC system, EC 3.6.3.4
   ATP [cytosol] + Cu2+ [extracellular space] + H2O [cytosol] -> ADP [cytosol] + Cu2+ [cytosol] + H+ [cytosol] + phosphate [cytosol]
   Genes: 749518.3.peg.2309 or 749518.3.peg.2870 or 749518.3.peg.48 or 749518.3.peg.823

141. Copper export via ATPase, EC 3.6.3, 3.6.3.4
   ATP [cytosol] + Cu2+ [cytosol] + H2O [cytosol] -> ADP [cytosol] + Cu2+ [extracellular space] + H+ [cytosol] + phosphate [cytosol]
   Genes: 749518.3.peg.2309 or 749518.3.peg.2870 or 749518.3.peg.48 or 749518.3.peg.823

142. potassium transport via uniport reversible (facilitated diffusion)
   potassium [extracellular space] <-> potassium [cytosol]
   Genes: 749518.3.peg.175

143. potassium proton antiporter irreversible
   H+ [extracellular space] + potassium [cytosol] -> H+ [cytosol] + potassium [extracellular space]
   Genes: 749518.3.peg.2251 or 749518.3.peg.658 or 749518.3.peg.795

144. malate-H+/na1[c]-lactate antiporter
   2 H+ [extracellular space] + (S)-lactate [cytosol] + (S)-malate(2-) [extracellular space] + Sodium [cytosol] <-> 2 H+ [cytosol] + (S)-lactate [extracellular space] + (S)-malate(2-) [cytosol] + Sodium [extracellular space]
   Genes: 749518.3.peg.93

145. L-lactate reversible transport via proton symport irreversible
   H+ [extracellular space] + (S)-lactate [extracellular space] -> H+ [cytosol] + (S)-lactate [cytosol]

146. Na+ lactate / malate H+ antiporter
   H+ [cytosol] + (R)-lactate [extracellular space] + (S)-malate(2-) [cytosol] + Sodium [extracellular space] <-> H+ [extracellular space] + (R)-lactate [cytosol] + (S)-malate(2-) [extracellular space] + Sodium [cytosol]
   Genes: 749518.3.peg.93

147. na1[c]/malate symporter
   (S)-malate(2-) [extracellular space] + Sodium [extracellular space] <-> (S)-malate(2-) [cytosol] + Sodium [cytosol]
   Genes: 749518.3.peg.93

148. magnesium transport via ABC system, EC 3.6.3.2
   ATP [cytosol] + H2O [cytosol] + magnesium [extracellular space] -> ADP [cytosol] + H+ [cytosol] + magnesium [cytosol] + phosphate [cytosol]

149. magnesium transport in/out via permease (no H+)
   magnesium [cytosol] <-> magnesium [extracellular space]
   Genes: 749518.3.peg.994

150. D-ribose transport out via ABC system
   ATP [cytosol] + H2O [cytosol] + D-ribose [cytosol] -> ADP [cytosol] + H+ [cytosol] + phosphate [cytosol] + D-ribose [extracellular space]
   Genes: 749518.3.peg.627

151. D-ribose transport via ABC system, EC 3.6.3.17
   ATP [cytosol] + H2O [cytosol] + D-ribose [extracellular space] -> ADP [cytosol] + H+ [cytosol] + phosphate [cytosol] + D-ribose [cytosol]
   Genes: 749518.3.peg.627 and 749518.3.peg.628

Subsystem: Transport, extracellular